Sulfur cycle - Xanthomonas indica
KEGG pathway xin01320
Organism: Xanthomonas indica (Prokaryotes > Bacteria > other Gammaproteobacteria > Xanthomonas)
Genes are placed on KEGG's reference pathway by orthology. The organism may not use every step.
Only part of this genome's gene assignments is listed here.
Class: Pathway map

Sulfur is one of the six most common chemical elements CHNOPS that constitute living organisms. This map shows a biogeochemical cycle of sulfur compounds and how different microorganisms are responsible for chemical transformations under different environments including atmospheric, hydrospheric and lithospheric environments. Details of chemical reactions and responsible enzymes are shown in map00920 for Sulfur metabolism. Here chemical transformations are represented by KEGG modules, including sulfur reduction from elemental sulfur to hydrogen sulfide by sulfur-reducing bacteria and archaea, sulfide oxidation from hydrogen sulfide to elemental sulfur by sulfur-oxidizing phototrophs, sulfur oxidataion from thiosulfate to sulfate by sulfur-oxidizing chemotrophs, dissimilatory sulfate reduction by sulfate-reducing bacteria and archaea, and assimilatory sulfate reduction by both prokaryotes and eukaryotes excluding animals.

Assimilatory sulfate reduction, sulfate => H2S (module M00176, complete in this genome)
1) Sulfate => Adenylyl sulfate. ATP + Sulfate <=> Diphosphate + Adenylyl sulfate (R00529, EC 2.7.7.4). Catalysed by bifunctional enzyme CysN/CysC: cysN (Q7W82_18145); sulfate adenylyltransferase subunit 2: cysD (Q7W82_18150).
2) Adenylyl sulfate => 3'-Phosphoadenylyl sulfate. ATP + Adenylyl sulfate <=> ADP + 3'-Phosphoadenylyl sulfate (R00509, EC 2.7.1.25). Catalysed by bifunctional enzyme CysN/CysC: cysN.
3) 3'-Phosphoadenylyl sulfate => Sulfite. Reaction R02021.
4) Sulfite => Hydrogen sulfide. Hydrogen sulfide + 3 NADP+ + 3 H2O <=> Sulfite + 3 NADPH + 3 H+ (R00858, EC 1.8.1.2). Catalysed by sulfite reductase (NADPH) hemoprotein beta-component: cysI (Q7W82_18160).

Modules complete in this genome
  Assimilatory sulfate reduction, sulfate => H2S (M00176)
